One subsystem of EMBL GEMs Clostridium acetobutylicum ATCC 824, a genome-scale metabolic model of Clostridium acetobutylicum ATCC 824: 9 reactions and 13 genes.
The model file names no subsystems; reactions are grouped by the subsystem or pathway that their identifiers have in BiGG, VMH, KEGG or MetaCyc, so a group may be only a fragment of its pathway.

1. Acetate kinase, EC 2.7.2.15
   Acetate + ATP <-> Acetyl phosphate + ADP  (cytosol)
   Genes: NP_348369.1

2. Phosphotransacetylase, EC 2.3.1.8
   Acetyl-CoA + Phosphate <-> Acetyl phosphate + CoA  (cytosol)
   Genes: NP_348368.1 or NP_349676.1

3. Alcohol dehydrogenase (ethanol), EC 1.1.1.71
   Ethanol + NAD+ <-> Acetaldehyde + H+ + NADH  (cytosol)
   Genes: NP_149199.1 or NP_149223.1 or NP_348201.1

4. Acetaldehyde dehydrogenase (acetylating), EC 1.2.1.10
   Acetaldehyde + CoA + NAD+ <-> Acetyl-CoA + H+ + NADH  (cytosol)
   Genes: NP_149199.1 or NP_348201.1

5. Succinyl-CoA:acetate CoA transferase, EC 2.8.3.18
   Acetate + Succinyl-CoA <-> Acetyl-CoA + Succinate  (cytosol)

6. Lactate racemase, EC 5.1.2.1
   L-Lactate <-> D-Lactate  (cytosol)
   Genes: NP_347405.1

7. D-lactate dehydrogenase, EC 1.1.1.28
   D-Lactate + NAD+ <-> H+ + NADH + Pyruvate  (cytosol)
   Genes: NP_346734.1 or NP_348170.1

8. Pyruvate formate lyase, EC 2.3.1.54
   CoA + Pyruvate -> Acetyl-CoA + Formate  (cytosol)
   Genes: NP_347616.1 or (NP_347616.1 and NP_347617.1)

9. Sodium transport out via ABC system, EC 3.6.3.15, 3.6.3.7
   ATP [cytosol] + H2O [cytosol] + Sodium [cytosol] -> ADP [cytosol] + H+ [cytosol] + Phosphate [cytosol] + Sodium [extracellular space]
   Genes: NP_350135.1 and NP_350136.1

Genes: NP_149199.1, NP_348201.1, NP_348369.1, NP_149223.1, NP_347405.1, NP_346734.1, NP_348170.1, NP_350135.1, NP_350136.1, NP_347616.1, NP_347617.1, NP_348368.1, NP_349676.1

Subsystem: Pyruvate metabolism